bin15.fa_assembly.RAST.mdl (vicru93/Community-scale-metabolic-modelling-in-AD): Glycerophospholipid metabolism
Organism: an organism or community that the file does not name
70 reactions and 11 genes.
The model file names no subsystems; reactions are grouped by the subsystem or pathway that their identifiers have in BiGG, VMH, KEGG or MetaCyc, so a group may be only a fragment of its pathway.

1. Lysophospholipase L1 (2-acylglycerophosphoethanolamine, n-C16:1) (periplasm) (rxn08807_c0), EC 3.1.1.5
   H2O + 1-Acyl-sn-glycero-3-phosphoethanolamine hexadec-9-enoyl <=> H+ + Glycerophosphoethanolamine + hexadecenoate  (cytosol)
   Genes: bin15.fa_assembly.RAST.CDS.884

2. Lysophospholipase L2 (2-acylglycerophosphoethanolamine, n-C12:0) (rxn08838_c0), EC 3.1.1.5
   H2O + 2-Acyl-sn-glycero-3-phosphoethanolamine dodecanoyl <=> H+ + Glycerophosphoethanolamine + ddca  (cytosol)
   Genes: bin15.fa_assembly.RAST.CDS.884

3. Lysophospholipase L1 (2-acylglycerophosphoethanolamine, n-C18:1) (periplasm) (rxn08809_c0), EC 3.1.1.5
   H2O + L-2-Lysophosphatidylethanolamine <=> H+ + Glycerophosphoethanolamine + octadecenoate  (cytosol)
   Genes: bin15.fa_assembly.RAST.CDS.884

4. Lysophospholipase L2 (2-acylglycerophosphoethanolamine, n-C16:0) (rxn08841_c0), EC 3.1.1.5
   H2O + 2-Acyl-sn-glycero-3-phosphoethanolamine (n-C16:0) <=> H+ + Palmitate + Glycerophosphoethanolamine  (cytosol)
   Genes: bin15.fa_assembly.RAST.CDS.884

5. Lysophospholipase L1 (2-acylglycerophosphotidate, n-C16:0) (periplasm) (rxn08799_c0), EC 3.1.1.5
   H2O + 1-hexadecanoyl-sn-glycerol 3-phosphate <=> 2 H+ + Glycerol-3-phosphate + Palmitate  (cytosol)
   Genes: bin15.fa_assembly.RAST.CDS.884

6. Lysophospholipase L2 (2-acylglycerophosphotidate, n-C12:0) (rxn08817_c0), EC 3.1.1.5
   H2O + 2-dodecanoyl-sn-glycerol 3-phosphate <=> 2 H+ + Glycerol-3-phosphate + ddca  (cytosol)
   Genes: bin15.fa_assembly.RAST.CDS.884

7. Lysophospholipase L1 (2-acylglycerophosphotidate, n-C12:0) (periplasm) (rxn08796_c0), EC 3.1.1.5
   H2O + 1-dodecanoyl-sn-glycerol 3-phosphate <=> H+ + Glycerol-3-phosphate + ddca  (cytosol)
   Genes: bin15.fa_assembly.RAST.CDS.884

8. Lysophospholipase L2 (2-acylglycerophosphotidate, n-C18:1) (rxn08823_c0), EC 3.1.1.5
   H2O + 2-octadec-11-enoyl-sn-glycerol 3-phosphate <=> 2 H+ + Glycerol-3-phosphate + octadecenoate  (cytosol)
   Genes: bin15.fa_assembly.RAST.CDS.884

9. Lysophospholipase L1 (2-acylglycerophosphotidate, n-C18:1) (periplasm) (rxn08802_c0), EC 3.1.1.5
   H2O + 1-octadec-11-enoyl-sn-glycerol 3-phosphate <=> 2 H+ + Glycerol-3-phosphate + octadecenoate  (cytosol)
   Genes: bin15.fa_assembly.RAST.CDS.884

10. Phosphatidylglycerol synthase (n-C16:0) (rxn09111_c0), EC 2.7.8.5
   Glycerol-3-phosphate + CDP-1,2-dihexadecanoylglycerol <=> CMP + Phosphatidylglycerophosphate dihexadecanoyl  (cytosol)
   Genes: bin15.fa_assembly.RAST.CDS.798 and bin15.fa_assembly.RAST.CDS.798_mRNA

11. Phosphatidylglycerol synthase (n-C18:1) (rxn09114_c0), EC 2.7.8.5
   Glycerol-3-phosphate + CDP-1,2-dioctadec-11-enoylglycerol <=> CMP + Phosphatidylglycerophosphate dioctadec-11-enoyl  (cytosol)
   Genes: bin15.fa_assembly.RAST.CDS.798 and bin15.fa_assembly.RAST.CDS.798_mRNA

12. Lysophospholipase L2 (2-acylglycerophosphotidate, n-C18:0) (rxn08822_c0), EC 3.1.1.5
   H2O + 2-octadecanoyl-sn-glycerol 3-phosphate <=> 2 H+ + Glycerol-3-phosphate + ocdca  (cytosol)
   Genes: bin15.fa_assembly.RAST.CDS.884

13. Lysophospholipase L1 (2-acylglycerophosphotidate, n-C18:0) (periplasm) (rxn08801_c0), EC 3.1.1.5
   H2O + 1-octadecanoyl-sn-glycerol 3-phosphate <=> H+ + Glycerol-3-phosphate + ocdca  (cytosol)
   Genes: bin15.fa_assembly.RAST.CDS.884

14. Lysophospholipase L2 (2-acylglycerophosphotidate, n-C16:1) (rxn08821_c0), EC 3.1.1.5
   H2O + 2-hexadec-9-enoyl-sn-glycerol 3-phosphate <=> 2 H+ + Glycerol-3-phosphate + hexadecenoate  (cytosol)
   Genes: bin15.fa_assembly.RAST.CDS.884

15. glycerol-3-phosphate acyltransferase (C12:0) (rxn08546_c0), EC 2.3.1.15
   Glycerol-3-phosphate + Dodecanoyl-ACP => ACP + 1-dodecanoyl-sn-glycerol 3-phosphate  (cytosol)
   Genes: bin15.fa_assembly.RAST.CDS.1493_mRNA and bin15.fa_assembly.RAST.CDS.1493

16. Phosphatidylglycerol synthase (n-C18:0) (rxn09113_c0), EC 2.7.8.5
   Glycerol-3-phosphate + CDP-1,2-dioctadecanoylglycerol <=> CMP + Phosphatidylglycerophosphate dioctadecanoyl  (cytosol)
   Genes: bin15.fa_assembly.RAST.CDS.798 and bin15.fa_assembly.RAST.CDS.798_mRNA

17. phosphatidylglycerol phosphate phosphatase (n-C18:0) (rxn09106_c0), EC 3.1.3.27
   H2O + Phosphatidylglycerophosphate dioctadecanoyl => Phosphate + H+ + Phosphatidylglycerol dioctadecanoyl  (cytosol)

18. Lysophospholipase L2 (2-acylglycerophosphotidate, n-C16:0) (rxn08820_c0), EC 3.1.1.5
   H2O + 2-hexadecanoyl-sn-glycerol 3-phosphate <=> 2 H+ + Glycerol-3-phosphate + Palmitate  (cytosol)
   Genes: bin15.fa_assembly.RAST.CDS.884

19. Phosphatidylglycerol synthase (n-C14:1) (rxn09110_c0), EC 2.7.8.5
   Glycerol-3-phosphate + CDP-1,2-ditetradec-7-enoylglycerol <=> CMP + Phosphatidylglycerophosphate ditetradec-7-enoyl  (cytosol)
   Genes: bin15.fa_assembly.RAST.CDS.798 and bin15.fa_assembly.RAST.CDS.798_mRNA

20. Lysophospholipase L2 (2-acylglycerophosphotidate, n-C14:0) (rxn08818_c0), EC 3.1.1.5
   H2O + 2-tetradecanoyl-sn-glycerol 3-phosphate <=> 2 H+ + Glycerol-3-phosphate + Myristic acid  (cytosol)
   Genes: bin15.fa_assembly.RAST.CDS.884

21. Glycerophosphodiester phosphodiesterase (Glycerophosphoserine) (rxn08668_c0), EC 3.1.4.46
   H2O + Glycerophosphoserine <=> L-Serine + H+ + Glycerol-3-phosphate  (cytosol)
   Genes: bin15.fa_assembly.RAST.CDS.190 and bin15.fa_assembly.RAST.CDS.466_mRNA and bin15.fa_assembly.RAST.CDS.466 and bin15.fa_assembly.RAST.CDS.190_mRNA

22. Phosphatidylserine syntase (n-C12:0) (rxn09205_c0), EC 2.7.8.8
   L-Serine + CDP-1,2-didodecanoylglycerol => CMP + 2 H+ + phosphatidylserine didodecanoyl  (cytosol)

23. Phosphatidylserine decarboxylase (n-C12:0) (rxn09197_c0), EC 4.1.1.65
   phosphatidylserine didodecanoyl + 2 H+ => CO2 + phosphatidylethanolamine didodecanoyl  (cytosol)

24. Phospholipase A1 (phosphatidylethanolamine, n-C12:0) (periplasm) (rxn09130_c0), EC 3.1.1.32
   phosphatidylethanolamine didodecanoyl + H2O => H+ + ddca + 2-Acyl-sn-glycero-3-phosphoethanolamine dodecanoyl  (cytosol)

25. Lysophospholipase L2 (2-acylglycerophosphoglycerol, n-C12:0) (rxn08845_c0), EC 3.1.1.5
   H2O + 2-Acyl-sn-glycero-3-phosphoglycerol dodecanoyl <=> H+ + ddca + Glycerophosphoglycerol  (cytosol)
   Genes: bin15.fa_assembly.RAST.CDS.884

26. Lysophospholipase L1 (2-acylglycerophosphoethanolamine, n-C12:0) (periplasm) (rxn08803_c0), EC 3.1.1.5
   H2O + 1-Acyl-sn-glycero-3-phosphoethanolamine dodecanoyl <=> H+ + Glycerophosphoethanolamine + ddca  (cytosol)
   Genes: bin15.fa_assembly.RAST.CDS.884

27. Lysophospholipase L2 (2-acylglycerophosphoethanolamine, n-C18:1) (rxn08844_c0), EC 3.1.1.5
   H2O + 2-Acyl-sn-glycero-3-phosphoethanolamine octadec-11-enoyl <=> H+ + Glycerophosphoethanolamine + octadecenoate  (cytosol)
   Genes: bin15.fa_assembly.RAST.CDS.884

28. Lysophospholipase L2 (2-acylglycerophosphoethanolamine, n-C14:0) (rxn08839_c0), EC 3.1.1.5
   H2O + 2-Acyl-sn-glycero-3-phosphoethanolamine tetradecanoyl <=> H+ + Glycerophosphoethanolamine + Myristic acid  (cytosol)
   Genes: bin15.fa_assembly.RAST.CDS.884

29. Lysophospholipase L2 (2-acylglycerophosphoethanolamine, n-C18:0) (rxn08843_c0), EC 3.1.1.5
   H2O + 2-Acyl-sn-glycero-3-phosphoethanolamine (n-C18:0) <=> H+ + Glycerophosphoethanolamine + ocdca  (cytosol)
   Genes: bin15.fa_assembly.RAST.CDS.884

30. Lysophospholipase L1 (2-acylglycerophosphoethanolamine, n-C14:0) (periplasm) (rxn08804_c0), EC 3.1.1.5
   H2O + 1-Acyl-sn-glycero-3-phosphoethanolamine tetradecanoyl <=> H+ + Glycerophosphoethanolamine + Myristic acid  (cytosol)
   Genes: bin15.fa_assembly.RAST.CDS.884

31. sn-Glycero-3-phosphoethanolamine glycerophosphohydrolase (rxn01073_c0), EC 3.1.4.2, 3.1.4.46
   H2O + Glycerophosphoethanolamine => H+ + Glycerol-3-phosphate + Aminoethanol  (cytosol)
   Genes: bin15.fa_assembly.RAST.CDS.190 and bin15.fa_assembly.RAST.CDS.466_mRNA and bin15.fa_assembly.RAST.CDS.466 and bin15.fa_assembly.RAST.CDS.190_mRNA

32. glycerol-3-phosphate acyltransferase (C14:1) (rxn08548_c0), EC 2.3.1.15
   2 H+ + Glycerol-3-phosphate + Tetradecenoyl-ACP => ACP + 1-tetradec-7-enoyl-sn-glycerol 3-phosphate  (cytosol)
   Genes: bin15.fa_assembly.RAST.CDS.1493_mRNA and bin15.fa_assembly.RAST.CDS.1493

33. Lysophospholipase L1 (2-acylglycerophosphotidate, n-C14:1) (periplasm) (rxn08798_c0), EC 3.1.1.5
   H2O + 1-tetradec-7-enoyl-sn-glycerol 3-phosphate => 2 H+ + Glycerol-3-phosphate + tetradecenoate  (cytosol)
   Genes: bin15.fa_assembly.RAST.CDS.884

34. Phosphatidylglycerol synthase (n-C14:0) (rxn09109_c0), EC 2.7.8.5
   Glycerol-3-phosphate + CDP-1,2-ditetradecanoylglycerol <=> CMP + Phosphatidylglycerophosphate ditetradecanoyl  (cytosol)
   Genes: bin15.fa_assembly.RAST.CDS.798 and bin15.fa_assembly.RAST.CDS.798_mRNA

35. glycerol-3-phosphate acyltransferase (C16:0) (rxn08549_c0), EC 2.3.1.15
   2 H+ + Glycerol-3-phosphate + Palmitoyl-ACP => ACP + 1-hexadecanoyl-sn-glycerol 3-phosphate  (cytosol)
   Genes: bin15.fa_assembly.RAST.CDS.1493_mRNA and bin15.fa_assembly.RAST.CDS.1493

36. Lysophospholipase L1 (2-acylglycerophosphotidate, n-C16:1) (periplasm) (rxn08800_c0), EC 3.1.1.5
   H2O + 1-hexadec-9-enoyl-sn-glycerol 3-phosphate <=> 2 H+ + Glycerol-3-phosphate + hexadecenoate  (cytosol)
   Genes: bin15.fa_assembly.RAST.CDS.884

37. Lysophospholipase L1 (2-acylglycerophosphotidate, n-C14:0) (periplasm) (rxn08797_c0), EC 3.1.1.5
   H2O + 1-tetradecanoyl-sn-glycerol 3-phosphate <=> H+ + Glycerol-3-phosphate + Myristic acid  (cytosol)
   Genes: bin15.fa_assembly.RAST.CDS.884

38. Phosphatidylglycerol synthase (n-C12:0) (rxn09108_c0), EC 2.7.8.5
   Glycerol-3-phosphate + CDP-1,2-didodecanoylglycerol <=> CMP + Phosphatidylglycerophosphate didodecanoyl  (cytosol)
   Genes: bin15.fa_assembly.RAST.CDS.798 and bin15.fa_assembly.RAST.CDS.798_mRNA

39. Phosphatidylglycerol synthase (n-C16:1) (rxn09112_c0), EC 2.7.8.5
   Glycerol-3-phosphate + CDP-1,2-dihexadec-9-enoylglycerol <=> CMP + Phosphatidylglycerophosphate dihexadec-9-enoyl  (cytosol)
   Genes: bin15.fa_assembly.RAST.CDS.798 and bin15.fa_assembly.RAST.CDS.798_mRNA

40. Lysophospholipase L2 (2-acylglycerophosphoglycerol, n-C14:0) (rxn08846_c0), EC 3.1.1.5
   H2O + 2-Acyl-sn-glycero-3-phosphoglycerol tetradecanoyl <=> H+ + Glycerophosphoglycerol + Myristic acid  (cytosol)
   Genes: bin15.fa_assembly.RAST.CDS.884

41. Glycerophosphodiester phosphodiesterase (Glycerophosphoglycerol) (rxn08669_c0), EC 3.1.4.46
   H2O + Glycerophosphoglycerol => H+ + Glycerol-3-phosphate + Glycerol  (cytosol)
   Genes: bin15.fa_assembly.RAST.CDS.190 and bin15.fa_assembly.RAST.CDS.466_mRNA and bin15.fa_assembly.RAST.CDS.466 and bin15.fa_assembly.RAST.CDS.190_mRNA

42. Lysophospholipase L1 (2-acylglycerophosphoglycerol, n-C16:1) (periplasm) (rxn08814_c0), EC 3.1.1.5
   H2O + 1-Acyl-sn-glycero-3-phosphoglycerol hexadec-9-enoyl <=> H+ + Glycerophosphoglycerol + hexadecenoate  (cytosol)
   Genes: bin15.fa_assembly.RAST.CDS.884

43. Lysophospholipase L1 (2-acylglycerophosphoglycerol, n-C18:0) (periplasm) (rxn08815_c0), EC 3.1.1.5
   H2O + 1-Acyl-sn-glycero-3-phosphoglycerol octadecanoyl <=> H+ + ocdca + Glycerophosphoglycerol  (cytosol)
   Genes: bin15.fa_assembly.RAST.CDS.884

44. Lysophospholipase L2 (2-acylglycerophosphoglycerol, n-C18:0) (rxn08850_c0), EC 3.1.1.5
   H2O + 2-Acyl-sn-glycero-3-phosphoglycerol octadecanoyl <=> H+ + ocdca + Glycerophosphoglycerol  (cytosol)
   Genes: bin15.fa_assembly.RAST.CDS.884

45. Phospholipase A2 (phosphatidate, n-C18:0) (periplasm) (rxn09149_c0), EC 3.1.1.4
   2 H+ + ocdca + 1-octadecanoyl-sn-glycerol 3-phosphate => H2O + 1,2-dioctadecanoyl-sn-glycerol 3-phosphate  (cytosol)

46. CDP-diacylglycerol synthetase (n-C18:0) (rxn08311_c0), EC 2.7.7.41
   CTP + 1,2-dioctadecanoyl-sn-glycerol 3-phosphate => PPi + H+ + CDP-1,2-dioctadecanoylglycerol  (cytosol)
   Genes: bin15.fa_assembly.RAST.CDS.157 and bin15.fa_assembly.RAST.CDS.157_mRNA

47. Lysophospholipase L1 (2-acylglycerophosphoglycerol, n-C14:1) (periplasm) (rxn08812_c0), EC 3.1.1.5
   H2O + 1-Acyl-sn-glycero-3-phosphoglycerol tetradec-7-enoyl <=> H+ + Glycerophosphoglycerol + tetradecenoate  (cytosol)
   Genes: bin15.fa_assembly.RAST.CDS.884

48. Lysophospholipase L2 (2-acylglycerophosphoglycerol, n-C18:1) (rxn08851_c0), EC 3.1.1.5
   H2O + 2-Acyl-sn-glycero-3-phosphoglycerol octadec-11-enoyl <=> H+ + Glycerophosphoglycerol + octadecenoate  (cytosol)
   Genes: bin15.fa_assembly.RAST.CDS.884

49. Lysophospholipase L1 (2-acylglycerophosphoglycerol, n-C16:0) (periplasm) (rxn08813_c0), EC 3.1.1.5
   H2O + 1-Acyl-sn-glycero-3-phosphoglycerol hexadecanoyl <=> H+ + Palmitate + Glycerophosphoglycerol  (cytosol)
   Genes: bin15.fa_assembly.RAST.CDS.884

50. Lysophospholipase L2 (2-acylglycerophosphoglycerol, n-C16:0) (rxn08848_c0), EC 3.1.1.5
   H2O + 2-Acyl-sn-glycero-3-phosphoglycerol hexadecanoyl <=> H+ + Palmitate + Glycerophosphoglycerol  (cytosol)
   Genes: bin15.fa_assembly.RAST.CDS.884

51. Lysophospholipase L1 (2-acylglycerophosphoethanolamine, n-C16:0) (periplasm) (rxn08806_c0), EC 3.1.1.5
   H2O + 1-Acyl-sn-glycero-3-phosphoethanolamine hexadecanoyl <=> H+ + Palmitate + Glycerophosphoethanolamine  (cytosol)
   Genes: bin15.fa_assembly.RAST.CDS.884

52. Lysophospholipase L1 (2-acylglycerophosphoethanolamine, n-C14:1) (periplasm) (rxn08805_c0), EC 3.1.1.5
   H2O + 1-Acyl-sn-glycero-3-phosphoethanolamine tetradec-7-enoyl <=> H+ + Glycerophosphoethanolamine + tetradecenoate  (cytosol)
   Genes: bin15.fa_assembly.RAST.CDS.884

53. Lysophospholipase L2 (2-acylglycerophosphoethanolamine, n-C16:1) (rxn08842_c0), EC 3.1.1.5
   H2O + 2-Acyl-sn-glycero-3-phosphoethanolamine hexadec-9-enoyl <=> H+ + Glycerophosphoethanolamine + hexadecenoate  (cytosol)
   Genes: bin15.fa_assembly.RAST.CDS.884

54. Lysophospholipase L2 (2-acylglycerophosphoglycerol, n-C16:1) (rxn08849_c0), EC 3.1.1.5
   H2O + 2-Acyl-sn-glycero-3-phosphoglycerol hexadec-9-enoyl <=> H+ + Glycerophosphoglycerol + hexadecenoate  (cytosol)
   Genes: bin15.fa_assembly.RAST.CDS.884

55. Lysophospholipase L1 (2-acylglycerophosphoglycerol, n-C12:0) (periplasm) (rxn08810_c0), EC 3.1.1.5
   H2O + 1-Acyl-sn-glycero-3-phosphoglycerol dodecanoyl <=> H+ + ddca + Glycerophosphoglycerol  (cytosol)
   Genes: bin15.fa_assembly.RAST.CDS.884

56. Phospholipase A1 (phosphatidate, n-C12:0) (periplasm) (rxn09123_c0), EC 3.1.1.32
   H+ + ddca + 2-dodecanoyl-sn-glycerol 3-phosphate => H2O + 1,2-didodecanoyl-sn-glycerol 3-phosphate  (cytosol)

57. CDP-diacylglycerol synthetase (n-C12:0) (rxn08306_c0), EC 2.7.7.41
   CTP + 1,2-didodecanoyl-sn-glycerol 3-phosphate => PPi + H+ + CDP-1,2-didodecanoylglycerol  (cytosol)
   Genes: bin15.fa_assembly.RAST.CDS.157 and bin15.fa_assembly.RAST.CDS.157_mRNA

58. Lysophospholipase L1 (2-acylglycerophosphoglycerol, n-C14:0) (periplasm) (rxn08811_c0), EC 3.1.1.5
   H2O + 1-Acyl-sn-glycero-3-phosphoglycerol tetradecanoyl <=> H+ + Glycerophosphoglycerol + Myristic acid  (cytosol)
   Genes: bin15.fa_assembly.RAST.CDS.884

59. Lysophospholipase L1 (2-acylglycerophosphoglycerol, n-C18:1) (periplasm) (rxn08816_c0), EC 3.1.1.5
   H2O + 1-Acyl-sn-glycero-3-phosphoglycerol octadec-11-enoyl <=> H+ + Glycerophosphoglycerol + octadecenoate  (cytosol)
   Genes: bin15.fa_assembly.RAST.CDS.884

60. CDP-diacylglycerol synthetase (n-C14:1) (rxn08308_c0), EC 2.7.7.41
   CTP + 1,2-ditetradec-7-enoyl-sn-glycerol 3-phosphate => PPi + H+ + CDP-1,2-ditetradec-7-enoylglycerol  (cytosol)
   Genes: bin15.fa_assembly.RAST.CDS.157 and bin15.fa_assembly.RAST.CDS.157_mRNA

61. sn-Glycero-3-phosphocholine glycerophosphohydrolase (rxn00758_c0), EC 3.1.4.2, 3.1.4.46
   H2O + Glycerophosphocholine => H+ + Glycerol-3-phosphate + Choline  (cytosol)
   Genes: bin15.fa_assembly.RAST.CDS.190 and bin15.fa_assembly.RAST.CDS.466_mRNA and bin15.fa_assembly.RAST.CDS.466 and bin15.fa_assembly.RAST.CDS.190_mRNA

62. CDP-diacylglycerol synthetase (n-C16:1) (rxn08310_c0), EC 2.7.7.41
   CTP + 1,2-dihexadec-9-enoyl-sn-glycerol 3-phosphate => PPi + H+ + CDP-1,2-dihexadec-9-enoylglycerol  (cytosol)
   Genes: bin15.fa_assembly.RAST.CDS.157 and bin15.fa_assembly.RAST.CDS.157_mRNA

63. Lysophospholipase L2 (2-acylglycerophosphoglycerol, n-C14:1) (rxn08847_c0), EC 3.1.1.5
   H2O + 2-Acyl-sn-glycero-3-phosphoglycerol tetradec-7-enoyl => H+ + Glycerophosphoglycerol + tetradecenoate  (cytosol)
   Genes: bin15.fa_assembly.RAST.CDS.884

64. Lysophospholipase L2 (2-acylglycerophosphoethanolamine, n-C14:1) (rxn08840_c0), EC 3.1.1.5
   H2O + 2-Acyl-sn-glycero-3-phosphoethanolamine tetradec-7-enoyl => H+ + Glycerophosphoethanolamine + tetradecenoate  (cytosol)
   Genes: bin15.fa_assembly.RAST.CDS.884

65. CDP-diacylglycerol synthetase (n-C18:1) (rxn08312_c0), EC 2.7.7.41
   CTP + 1,2-dioctadec-11-enoyl-sn-glycerol 3-phosphate => PPi + H+ + CDP-1,2-dioctadec-11-enoylglycerol  (cytosol)
   Genes: bin15.fa_assembly.RAST.CDS.157 and bin15.fa_assembly.RAST.CDS.157_mRNA

66. CDP-diacylglycerol synthetase (n-C16:0) (rxn08309_c0), EC 2.7.7.41
   CTP + 1,2-dihexadecanoyl-sn-glycerol 3-phosphate => PPi + H+ + CDP-1,2-dihexadecanoylglycerol  (cytosol)
   Genes: bin15.fa_assembly.RAST.CDS.157 and bin15.fa_assembly.RAST.CDS.157_mRNA

67. Lysophospholipase L1 (2-acylglycerophosphoethanolamine, n-C18:0) (periplasm) (rxn08808_c0), EC 3.1.1.5
   H2O + H+ + L-2-Lysophosphatidylethanolamine => Glycerophosphoethanolamine + ocdca  (cytosol)
   Genes: bin15.fa_assembly.RAST.CDS.884

68. Lysophospholipase L2 (2-acylglycerophosphotidate, n-C14:1) (rxn08819_c0), EC 3.1.1.5
   H2O + 2-tetradec-7-enoyl-sn-glycerol 3-phosphate => 2 H+ + Glycerol-3-phosphate + tetradecenoate  (cytosol)
   Genes: bin15.fa_assembly.RAST.CDS.884

69. CDP-diacylglycerol synthetase (n-C14:0) (rxn08307_c0), EC 2.7.7.41
   CTP + 1,2-ditetradecanoyl-sn-glycerol 3-phosphate => PPi + H+ + CDP-1,2-ditetradecanoylglycerol  (cytosol)
   Genes: bin15.fa_assembly.RAST.CDS.157 and bin15.fa_assembly.RAST.CDS.157_mRNA

70. sn-Glycerol-3-phosphate:(acceptor) 2-oxidoreductase (rxn00616_c0), EC 1.1.5.3, 1.1.99.5
   Glycerone-phosphate + FADH2 => FAD + H+ + Glycerol-3-phosphate  (cytosol)